AGORA2 Lachnoclostridium nov ERR2230132: Glycolysis/gluconeogenesis
Organism: Lachnoclostridium nov ERR2230132
31 reactions and 51 genes.
Reactions are grouped by the subsystem they have in other AGORA2 strains.

reaction | equation | compartment | EC | gene rule | PMID
6-phospho-beta-glucosidase | Water + Salicin 6-phosphate -> 2-(Hydroxymethyl)phenol + D-Glucose 6-phosphate | cytoplasm | 3.2.1.86 | ERR2230132.contigs.RAST.CDS.428 or ERR2230132.contigs.RAST.CDS.3480 or ERR2230132.contigs.RAST.CDS.3839 or ERR2230132.contigs.RAST.CDS.422 or ERR2230132.contigs.RAST.CDS.1847 | -
alpha-D-Glucose 6-phosphate ketol-isomerase | D-Glucose 6-phosphate <-> beta-D-glucose 6-phosphate | cytoplasm | 5.3.1.9 | ERR2230132.contigs.RAST.CDS.775 or ERR2230132.contigs.RAST.CDS.3765 | -
beta-D-Glucose 6-phosphate ketol-isomerase | beta-D-glucose 6-phosphate <-> D-Fructose 6-phosphate | cytoplasm | 5.3.1.9 | ERR2230132.contigs.RAST.CDS.775 or ERR2230132.contigs.RAST.CDS.3765 | -
Phosphofructokinase | ATP + D-Fructose 6-phosphate -> ADP + D-Fructose 1,6-bisphosphate + proton | cytoplasm | 2.7.1.11 | ERR2230132.contigs.RAST.CDS.133 or ERR2230132.contigs.RAST.CDS.623 or ERR2230132.contigs.RAST.CDS.4039 or ERR2230132.contigs.RAST.CDS.3777 | -
Fructose-Bisphosphate Aldolase | D-Fructose 1,6-bisphosphate <-> Dihydroxyacetone phosphate + Glyceraldehyde 3-phosphate | cytoplasm | 4.1.2.13 | ERR2230132.contigs.RAST.CDS.3981 or ERR2230132.contigs.RAST.CDS.25 or ERR2230132.contigs.RAST.CDS.806 or ERR2230132.contigs.RAST.CDS.3776 or ERR2230132.contigs.RAST.CDS.1612 or ERR2230132.contigs.RAST.CDS.4054 | -
Triose-Phosphate Isomerase | Dihydroxyacetone phosphate <-> Glyceraldehyde 3-phosphate | cytoplasm | 5.3.1.1 | ERR2230132.contigs.RAST.CDS.3778 or ERR2230132.contigs.RAST.CDS.2234 | -
glyceraldehyde-3-phosphate dehydrogenase (NADP+) irreversible | Glyceraldehyde 3-phosphate + Water + Nicotinamide adenine dinucleotide phosphate -> 3-Phospho-D-glycerate + 2 proton + Nicotinamide adenine dinucleotide phosphate - reduced | cytoplasm | - | ERR2230132.contigs.RAST.CDS.2544 | -
Phosphoglycerate Kinase | 3-Phospho-D-glycerate + ATP <-> 3-Phospho-D-glyceroyl phosphate + ADP | cytoplasm | 2.7.2.3 | ERR2230132.contigs.RAST.CDS.2233 | -
Glyceraldehyde-3-Phosphate Dehydrogenase | Glyceraldehyde 3-phosphate + Nicotinamide adenine dinucleotide + hydrogenphosphate <-> 3-Phospho-D-glyceroyl phosphate + proton + Nicotinamide adenine dinucleotide - reduced | cytoplasm | 1.2.1.12, 1.2.1.59 | ERR2230132.contigs.RAST.CDS.2232 | -
Phosphoglycerate Mutase | D-Glycerate 2-phosphate <-> 3-Phospho-D-glycerate | cytoplasm | 5.4.2.1, 5.4.2.11, 5.4.2.12 | ERR2230132.contigs.RAST.CDS.2235 | -
Fructose-Bisphosphatase | D-Fructose 1,6-bisphosphate + Water -> D-Fructose 6-phosphate + hydrogenphosphate | cytoplasm | 3.1.3.11 | ERR2230132.contigs.RAST.CDS.1504 | -
Glucose-6-Phosphate Isomerase | D-Glucose 6-phosphate <-> D-Fructose 6-phosphate | cytoplasm | 5.3.1.9 | ERR2230132.contigs.RAST.CDS.3765 or ERR2230132.contigs.RAST.CDS.775 | -
Salicin 6 phosphate glucohydrolase | Water + Salicin 6-phosphate -> 2-(Hydroxymethyl)phenol + beta-D-glucose 6-phosphate | cytoplasm | 3.2.1.86 | ERR2230132.contigs.RAST.CDS.428 or ERR2230132.contigs.RAST.CDS.3480 or ERR2230132.contigs.RAST.CDS.3839 or ERR2230132.contigs.RAST.CDS.422 or ERR2230132.contigs.RAST.CDS.1847 | -
Arbutin 6-phosphate glucohydrolase | Arbutin 6-phosphate + Water -> D-Glucose 6-phosphate + Hydroquinone | cytoplasm | 3.2.1.86 | ERR2230132.contigs.RAST.CDS.3480 or ERR2230132.contigs.RAST.CDS.428 or ERR2230132.contigs.RAST.CDS.1847 or ERR2230132.contigs.RAST.CDS.3839 or ERR2230132.contigs.RAST.CDS.422 | -
Arbutin 6-phosphate glucohydrolase | Arbutin 6-phosphate + Water -> beta-D-glucose 6-phosphate + Hydroquinone | cytoplasm | 3.2.1.86 | ERR2230132.contigs.RAST.CDS.428 or ERR2230132.contigs.RAST.CDS.3480 or ERR2230132.contigs.RAST.CDS.1847 or ERR2230132.contigs.RAST.CDS.422 or ERR2230132.contigs.RAST.CDS.3839 | -
alcohol dehydrogenase (ethanol) | Ethanol + Nicotinamide adenine dinucleotide <-> Acetaldehyde + proton + Nicotinamide adenine dinucleotide - reduced | cytoplasm | 1.1.1.1, 1.1.1.71 | ERR2230132.contigs.RAST.CDS.4316 or ERR2230132.contigs.RAST.CDS.1648 or ERR2230132.contigs.RAST.CDS.4340 or ERR2230132.contigs.RAST.CDS.2460 or ERR2230132.contigs.RAST.CDS.3743 or ERR2230132.contigs.RAST.CDS.3398 or ERR2230132.contigs.RAST.CDS.2584 or ERR2230132.contigs.RAST.CDS.4315 or ERR2230132.contigs.RAST.CDS.1027 | -
Aldehyde Dehydrogenase (Acetaldehyde, NAD) | Acetaldehyde + Water + Nicotinamide adenine dinucleotide -> Acetate + 2 proton + Nicotinamide adenine dinucleotide - reduced | cytoplasm | 1.2.1.3, 1.2.1.5 | ERR2230132.contigs.RAST.CDS.3297 | -
aldehyde dehydrogenase D glyceraldehyde NAD | D-Glyceraldehyde + Water + Nicotinamide adenine dinucleotide -> D-glycerate + 2 proton + Nicotinamide adenine dinucleotide - reduced | cytoplasm | - | ERR2230132.contigs.RAST.CDS.3297 | -
6-phospho-beta-glucosidase | 6-Phospho-beta-D-glucosyl-(1,4)-D-glucose + Water -> D-Glucose 6-phosphate + D-glucose | cytoplasm | 3.2.1.86 | ERR2230132.contigs.RAST.CDS.1847 or ERR2230132.contigs.RAST.CDS.422 or ERR2230132.contigs.RAST.CDS.3839 or ERR2230132.contigs.RAST.CDS.428 or ERR2230132.contigs.RAST.CDS.3480 | -
aldose 1-epimerase (glucose), reversible | beta D-glucose <-> D-glucose | cytoplasm | 5.1.3.3 | ERR2230132.contigs.RAST.CDS.410 or ERR2230132.contigs.RAST.CDS.3013 | -
Hexokinase (D-Glucose:ATP) | ATP + D-glucose -> ADP + D-Glucose 6-phosphate + proton | cytoplasm | 2.7.1.1, 2.7.1.2 | ERR2230132.contigs.RAST.CDS.3258 or ERR2230132.contigs.RAST.CDS.767 | -
Enolase | D-Glycerate 2-phosphate <-> Water + Phosphoenolpyruvate | cytoplasm | 4.2.1.11 | ERR2230132.contigs.RAST.CDS.2954 or ERR2230132.contigs.RAST.CDS.97 | -
Pyruvate Kinase | ADP + proton + Phosphoenolpyruvate -> ATP + Pyruvate | cytoplasm | 2.7.1.40 | ERR2230132.contigs.RAST.CDS.1824 | -
L-Lactate Dehydrogenase | L-lactate + Nicotinamide adenine dinucleotide <-> proton + Nicotinamide adenine dinucleotide - reduced + Pyruvate | cytoplasm | 1.1.1.27 | ERR2230132.contigs.RAST.CDS.3619 | -
Pyruvate,phosphate dikinase. | ATP + hydrogenphosphate + Pyruvate -> AMP + proton + Phosphoenolpyruvate + Diphosphate | cytoplasm | 2.7.9.1 | ERR2230132.contigs.RAST.CDS.3754 | -
phosphoenolpyruvate synthase | ATP + Water + Pyruvate -> AMP + 2 proton + Phosphoenolpyruvate + hydrogenphosphate | cytoplasm | 2.7.9.2 | ERR2230132.contigs.RAST.CDS.3159 | -
fructose-1-phosphate kinase | ATP + D-Fructose 1-phosphate -> ADP + D-Fructose 1,6-bisphosphate + proton | cytoplasm | 2.7.1.56 | (ERR2230132.contigs.RAST.CDS.2959 or ERR2230132.contigs.RAST.CDS.1265 or ERR2230132.contigs.RAST.CDS.737) and unknown gene | -
glucose-1-phosphate adenylyltransferase | ATP + D-Glucose 1-phosphate + proton -> ADP alpha-D-glucoside(2-) + Diphosphate | cytoplasm | 2.7.7.27 | (ERR2230132.contigs.RAST.CDS.672 or ERR2230132.contigs.RAST.CDS.673) and unknown gene | -
ATPD-glucose 6-phosphotransferase | ATP + beta D-glucose -> ADP + beta-D-glucose 6-phosphate + proton | cytoplasm | 2.7.1.1 | ERR2230132.contigs.RAST.CDS.3258 or ERR2230132.contigs.RAST.CDS.767 | -
pyruvate dehydrogenase (dihydrolipoamide dehydrogenase) | dihydrolipoamide + Nicotinamide adenine dinucleotide -> proton + lipoamide + Nicotinamide adenine dinucleotide - reduced | cytoplasm | 1.8.1.4 | ERR2230132.contigs.RAST.CDS.2816 or ERR2230132.contigs.RAST.CDS.3456 | -
Phosphofructokinase | ATP + D-Tagatose 6-phosphate -> ADP + proton + D-Tagatose 1,6-biphosphate | cytoplasm | 2.7.1.11 | (unknown gene and (ERR2230132.contigs.RAST.CDS.2959 or ERR2230132.contigs.RAST.CDS.737 or ERR2230132.contigs.RAST.CDS.1265)) or ERR2230132.contigs.RAST.CDS.3777 or ERR2230132.contigs.RAST.CDS.4039 or ERR2230132.contigs.RAST.CDS.133 or ERR2230132.contigs.RAST.CDS.623 | -